K-252 biosynthesis in an organism or community that the file does not name
Subsystem of metacyc_16_0_correct_with_REVERSE (sthiele/pyasp), a genome-scale metabolic model of an organism or community that the file does not name. It holds 6 reactions.
The model file names no subsystems; reactions are grouped by the subsystem or pathway that their identifiers have in BiGG, VMH, KEGG or MetaCyc, so a group may be only a fragment of its pathway.

1. RXN-10922
   L-tryptophan: C11H12N2O2 + oxygen: O2 => H+: H + 2-imino-3-(indol-3-yl)propanoate: C11H9N2O2 + hydrogen peroxide: H2O2  (CCO-CYTOSOL)

2. RXN-10924
   chromopyrrolate: C22H13N3O4 + 2 oxygen: O2 + 3 NADH: C21H27N7O14P2 + 3 H+: H => K-252c: C20H13N3O + 2 CO2: CO2 + 3 H2O: H2O + 3 NAD+: C21H26N7O14P2  (CCO-CYTOSOL)

3. RXN-10925
   dTDP-alpha-L-rhamnose: C16H24N2O15P2 + K-252c: C20H13N3O => H+: H + K252d: C26H23N3O5 + dTDP: C10H13N2O11P2  (CCO-CYTOSOL)

4. RXN-10926
   K-252c: C20H13N3O + dTDP-2-deoxy-5-keto-dihydrostreptose: C16H21N2O15P2 => 2-deoxy-5-keto-dihydrostreptosyl-K252c: C26H21N3O5 + dTDP: C10H13N2O11P2  (CCO-CYTOSOL)

5. RXN-10927
   2-deoxy-5-keto-dihydrostreptosyl-K252c: C26H21N3O5 => 2 H+: H + K252b: C26H19N3O5  (CCO-CYTOSOL)

6. RXN-10928
   K252b: C26H19N3O5 + a methylated methyl acceptor: => K252a: C27H21N3O5 + a demethylated methyl acceptor: + H+: H  (CCO-CYTOSOL)